Biosynthesis of nucleotide sugars - Bacillus velezensis UCMB5036
KEGG pathway baml01250
Organism: Bacillus velezensis UCMB5036 (Prokaryotes > Bacteria > Bacilli > Bacillus)
The steps and any description are KEGG's general ones. This genome's genes are matched to them by orthology.
Class: Pathway map

UDP-MurNAc biosynthesis, Fru-6P => UDP-MurNAc (module M00995, complete in this genome)
1) D-Fructose 6-phosphate => D-Glucosamine 6-phosphate. L-Glutamine + D-Fructose 6-phosphate <=> L-Glutamate + D-Glucosamine 6-phosphate (R00768, EC 2.6.1.16). Catalysed by glutamine---fructose-6-phosphate transaminase (isomerizing): glmS (BAM5036_0185).
2) D-Glucosamine 6-phosphate => alpha-D-Glucosamine 1-phosphate. alpha-D-Glucosamine 1-phosphate <=> D-Glucosamine 6-phosphate (R02060, EC 5.4.2.10). Catalysed by phosphoglucosamine mutase: glmM (BAM5036_0184).
3) alpha-D-Glucosamine 1-phosphate => N-Acetyl-alpha-D-glucosamine 1-phosphate. Acetyl-CoA + alpha-D-Glucosamine 1-phosphate <=> CoA + N-Acetyl-alpha-D-glucosamine 1-phosphate (R05332, EC 2.3.1.157). Catalysed by bifunctional UDP-N-acetylglucosamine pyrophosphorylase / glucosamine-1-phosphate N-acetyltransferase: gcaD (BAM5036_0053).
4) N-Acetyl-alpha-D-glucosamine 1-phosphate => UDP-N-acetyl-alpha-D-glucosamine. UTP + N-Acetyl-alpha-D-glucosamine 1-phosphate <=> Diphosphate + UDP-N-acetyl-alpha-D-glucosamine (R00416, EC 2.7.7.23). Catalysed by bifunctional UDP-N-acetylglucosamine pyrophosphorylase / glucosamine-1-phosphate N-acetyltransferase: gcaD.
5) UDP-N-acetyl-alpha-D-glucosamine => UDP-N-acetyl-3-(1-carboxyvinyl)-D-glucosamine. Phosphoenolpyruvate + UDP-N-acetyl-alpha-D-glucosamine <=> UDP-N-acetyl-3-(1-carboxyvinyl)-D-glucosamine + Orthophosphate (R00660, EC 2.5.1.7). Catalysed by UDP-N-acetylglucosamine 1-carboxyvinyltransferase: murAA (BAM5036_3322), murAB (BAM5036_3356).
6) UDP-N-acetyl-3-(1-carboxyvinyl)-D-glucosamine => UDP-N-acetylmuramate. UDP-N-acetylmuramate + NAD+ <=> UDP-N-acetyl-3-(1-carboxyvinyl)-D-glucosamine + NADH + H+ (R03191, EC 1.3.1.98). Catalysed by UDP-N-acetylmuramate dehydrogenase: murB (BAM5036_1445). Alternatively: UDP-N-acetylmuramate + NADP+ <=> UDP-N-acetyl-3-(1-carboxyvinyl)-D-glucosamine + NADPH + H+ (R03192, EC 1.3.1.98). Catalysed by UDP-N-acetylmuramate dehydrogenase: murB.

dTDP-L-Rha biosynthesis, Glc-1P => dTDP-L-Rha (module M00793, complete in this genome)
1) D-Glucose 1-phosphate => dTDP-glucose. dTTP + D-Glucose 1-phosphate <=> Diphosphate + dTDP-glucose (R02328, EC 2.7.7.24). Catalysed by glucose-1-phosphate thymidylyltransferase: spsI (BAM5036_3434).
2) dTDP-glucose => dTDP-4-oxo-6-deoxy-D-glucose. dTDP-glucose <=> dTDP-4-oxo-6-deoxy-D-glucose + H2O (R06513, EC 4.2.1.46). Catalysed by dTDP-glucose 4,6-dehydratase: spsJ (BAM5036_3433).
3) dTDP-4-oxo-6-deoxy-D-glucose <=> dTDP-4-dehydro-beta-L-rhamnose (R06514, EC 5.1.3.13). Catalysed by dTDP-4-dehydrorhamnose 3,5-epimerase: spsL (BAM5036_3431).
4) dTDP-4-dehydro-beta-L-rhamnose => dTDP-L-rhamnose. dTDP-L-rhamnose + NADP+ <=> dTDP-4-dehydro-beta-L-rhamnose + NADPH + H+ (R02777, EC 1.1.1.133). Catalysed by dTDP-4-dehydrorhamnose reductase: spsK (BAM5036_3432).

UDP-Glc biosynthesis, Glc => UDP-Glc (module M00549, complete in this genome)
1) alpha-D-Glucose => alpha-D-Glucose 6-phosphate. ATP + alpha-D-Glucose <=> ADP + alpha-D-Glucose 6-phosphate (R01786, EC 2.7.1.2). Catalysed by glucokinase: glcK (BAM5036_2239).
2) alpha-D-Glucose 6-phosphate => D-Glucose 1-phosphate. D-Glucose 1-phosphate <=> alpha-D-Glucose 6-phosphate (R00959, EC 5.4.2.2). Catalysed by phosphoglucomutase: yhxB (BAM5036_0859).
3) D-Glucose 1-phosphate => UDP-glucose. UTP + D-Glucose 1-phosphate <=> Diphosphate + UDP-glucose (R00289, EC 2.7.7.9). Catalysed by UTP--glucose-1-phosphate uridylyltransferase: yngB (BAM5036_1768), gtaB (BAM5036_3205).

UDP-Gal biosynthesis, Gal => UDP-Gal (module M00554, complete in this genome)
1) alpha-D-Galactose => alpha-D-Galactose 1-phosphate. ATP + alpha-D-Galactose <=> ADP + alpha-D-Galactose 1-phosphate (R01092, EC 2.7.1.6). Catalysed by galactokinase: galK1 (BAM5036_1121), galK (BAM5036_3466).
2) alpha-D-Galactose 1-phosphate => UDP-alpha-D-galactose. UDP-glucose + alpha-D-Galactose 1-phosphate <=> D-Glucose 1-phosphate + UDP-alpha-D-galactose (R00955, EC 2.7.7.12). Catalysed by UDPglucose--hexose-1-phosphate uridylyltransferase: galT1 (BAM5036_1119), galT (BAM5036_3465).

CDP-Abe biosynthesis, Glc-1P => CDP-Abe (module M01030, partly present)
1) D-Glucose 1-phosphate => CDP-glucose. CTP + D-Glucose 1-phosphate <=> Diphosphate + CDP-glucose (R00956, EC 2.7.7.33). Catalysed by glucose-1-phosphate cytidylyltransferase: yfnH (BAM5036_0665).
2) CDP-glucose => CDP-4-dehydro-6-deoxy-D-glucose. CDP-glucose <=> CDP-4-dehydro-6-deoxy-D-glucose + H2O (R02426, EC 4.2.1.45). Catalysed by CDP-glucose 4,6-dehydratase: yfnG (BAM5036_0666).
3) CDP-4-dehydro-6-deoxy-D-glucose => CDP-4-dehydro-3,6-dideoxy-D-glucose. Reaction R03391 or R03392. No gene is listed for this step.
4) CDP-4-dehydro-3,6-dideoxy-D-glucose => CDP-abequose. Reaction R08711. No gene is listed for this step.

Further reactions
  UDP-N-acetyl-alpha-D-glucosamine => UDP-N-acetyl-2-amino-2-deoxy-D-glucuronate. UDP-N-acetyl-alpha-D-glucosamine + 2 NAD+ + H2O <=> UDP-N-acetyl-2-amino-2-deoxy-D-glucuronate + 2 NADH + 2 H+ (R00421, EC 1.1.1.136). Catalysed by UDP-N-acetyl-D-glucosamine dehydrogenase: wecC (BAM5036_3038).
  D-Fructose 6-phosphate <=> D-Mannose 6-phosphate. D-Mannose 6-phosphate <=> D-Fructose 6-phosphate (R00772, EC 5.3.1.8). Catalysed by mannose-6-phosphate isomerase: manA (BAM5036_2358), yvyI (BAM5036_3215), gmuF (BAM5036_3512).
  GDP-4-dehydro-6-deoxy-D-mannose => GDP-4-amino-4,6-dideoxy-alpha-D-mannose. GDP-4-amino-4,6-dideoxy-alpha-D-mannose + 2-Oxoglutarate <=> GDP-4-dehydro-6-deoxy-D-mannose + L-Glutamate (R10460, EC 2.6.1.102). Catalysed by perosamine synthetase: degT (BAM5036_3035).
  dTDP-4-amino-4,6-dideoxy-D-galactose => dTDP-4-acetamido-4,6-dideoxy-alpha-D-galactose. Acetyl-CoA + dTDP-4-amino-4,6-dideoxy-D-galactose <=> CoA + dTDP-4-acetamido-4,6-dideoxy-alpha-D-galactose (R10142, EC 2.3.1.210). Catalysed by dTDP-4-amino-4,6-dideoxy-D-galactose acyltransferase: spsD (BAM5036_3438).
  UDP-glucose => UDP-glucuronate. UDP-glucose + H2O + 2 NAD+ <=> UDP-glucuronate + 2 NADH + 2 H+ (R00286, EC 1.1.1.22). Catalysed by UDPglucose 6-dehydrogenase: tuaD (BAM5036_3195), ywqF (BAM5036_3271).
  UDP-N-acetyl-alpha-D-glucosamine <=> UDP-N-acetyl-D-mannosamine (R00420, EC 5.1.3.14). Catalysed by UDP-N-acetylglucosamine 2-epimerase (non-hydrolysing): mnaA (BAM5036_3204).
  UDP-glucose <=> UDP-alpha-D-galactose (R00291, EC 5.1.3.2). Catalysed by UDP-glucose 4-epimerase: galE1 (BAM5036_1120), galE (BAM5036_3528).
  alpha-D-Glucose 6-phosphate <=> D-Fructose 6-phosphate (R13199, EC 5.3.1.9). Catalysed by glucose-6-phosphate isomerase: pgi (BAM5036_2756).
  D-Fructose => D-Fructose 6-phosphate. ATP + D-Fructose <=> ADP + D-Fructose 6-phosphate (R00760, EC 2.7.1.4). Catalysed by fructokinase: ydjE (BAM5036_0576), gmuE (BAM5036_3511).

Modules complete in this genome
  UDP-Glc biosynthesis, Glc => UDP-Glc (M00549)
  UDP-Gal biosynthesis, Gal => UDP-Gal (M00554)
  dTDP-L-Rha biosynthesis, Glc-1P => dTDP-L-Rha (M00793)
  UDP-GlcNAc biosynthesis, prokaryotes, Fru-6P => UDP-GlcNAc (M00909)
  UDP-MurNAc biosynthesis, Fru-6P => UDP-MurNAc (M00995)
